Unassigned in Helicobacter pylori NQ4200
Subsystem of AGORA2 Helicobacter pylori NQ4200, a genome-scale metabolic model of Helicobacter pylori NQ4200, version 2.01. It holds 4 reactions and 3 genes.
Reactions are grouped by the subsystem they have in other AGORA2 strains.

reaction | equation | compartment | EC | gene rule | PMID
r0318i: Propanoate:CoA ligase (AMP-forming) irreversible | ATP + H+ + Propionate → Propinol adenylate + Diphosphate | cytoplasm | - | AYS60_RS01445 or WP_001175387.1 | -
r0220: Propinol Adenylate:Coa Ligase (AMP-Forming) Ec:6.2.1.17 Ec:6.2.1.1 | Propinol adenylate + CoA ⇌ AMP + H+ + Propanoyl-CoA | cytoplasm | 6.2.1.17 | AYS60_RS01445 or WP_001175387.1 | -
r0422: Isocitrate:NADP+ Oxidoreductase (Decarboxylating) Ec:1.1.1.42 | Isocitrate + NADP+ ⇌ oxalatosuccinate(3-) + H+ + NADPH | cytoplasm | 1.1.1.42 | AYS60_RS07380 | -
r0082: Oxalosuccinate:NADP+ Oxidoreductase (Decarboxylating) Ec:1.1.1.42 | oxalatosuccinate(3-) + H+ → 2-Oxoglutarate + CO2 | cytoplasm | 1.1.1.42 | AYS60_RS07380 | -